# Sulfur relay system - Micrococcus sp. HOU01
KEGG pathway micu04122
Organism: Micrococcus sp. HOU01 (Prokaryotes > Bacteria > Actinomycetota > Micrococcus)
Genes are placed on KEGG's reference pathway by orthology. The organism may not use every step.
Only part of this genome's gene assignments is listed here.
Class: Genetic Information Processing > Folding, sorting and degradation

[Genes]
* mnmA (SOY78_05080): tRNA-uridine 2-sulfurtransferase [K00566; EC 2.8.1.13]
* thiS (SOY78_08630): sulfur carrier protein [K03154]
